One subsystem of Path2Models BMID000000141285, a genome-scale metabolic model of Escherichia coli O9:H4 (strain HS): 2 reactions and 1 gene.
The model assigns no subsystems; reactions are grouped by the KEGG pathway of their KEGG reaction, so a group may be only a fragment of its pathway. Arrows are two-way because the pipeline did not curate directions.

reaction | equation | compartment | EC | gene rule | PMID
4-fluoromuconolactone lactonohydrolase | H2O + 4-Fluoromuconolactone <=> 2 H(+) + maleylacetate + fluoride | intracellular | 3.1.1.45 | EcHS_A4054 | -
5-fluoromuconolactone lactonohydrolase | H2O + 5-Fluoromuconolactone <=> 2 H(+) + maleylacetate + fluoride | intracellular | 3.1.1.45 | EcHS_A4054 | -

Subsystem: Fluorobenzoate degradation